Organism: Bos taurus
Category: Metabolic

Description
A triglyceride (TG, triacylglycerol, TAG, or triacylglyceride) is an ester derived from glycerol and three fatty acids. Triglycerides are the main constituents of body fat in humans and other animals, as well as vegetable fat. They are also present in the blood to enable the bidirectional transference of adipose fat and blood glucose from the liver, and are a major component of human skin oils (Wikipedia). De novo biosynthesis of triglycerides is also known as the phosphatidic acid pathway, and it is mainly associated with the liver and adipose tissue. All membrane-localized enzymes are coloured dark green in the image. First, dihydroxyacetone phosphate (or glycerone phosphate) from glycolysis is used by the cytosolic enzyme glycerol-3-phosphate dehydrogenase [NAD(+)] to synthesize sn-glycerol 3-phosphate. Second, the mitochondrial outer membrane enzyme glycerol-3-phosphate acyltransferase esterifies an acyl-group to the sn-1 position of sn-glycerol 3-phosphate to form 1-acyl-sn-glycerol 3-phosphate (lysophosphatidic acid or LPA). The next three steps are localized to the endoplasmic reticulum membrane. The enzyme 1-acyl-sn-glycerol-3-phosphate acyltransferase converts LPA into phosphatidic acid (1,2-diacyl-sn-glycerol 3-phosphate) by esterifying an acyl-group to the sn-2 position of the glycerol backbone. Next, magnesium-dependent phosphatidate phosphatase catalyzes the conversion of phosphatidic acid into diacylglycerol. Last, the enzyme diacylglycerol O-acyltransferase synthesizes triacylglycerol from diacylglycerol and a fatty acyl-CoA.

Proteins
Glycerol-3-phosphate dehydrogenase [NAD(+)], cytoplasmic (GPD1, Q5EA88); Dihydroxyacetone phosphate acyltransferase (GNPAT, A4IF87); Lipin 1 (LPIN1, E1BPE8); Diacylglycerol O-acyltransferase 1 (DGAT1, Q8MK44); 1-acyl-sn-glycerol-3-phosphate acyltransferase alpha (AGPAT1, Q95JH2)

Metabolites
Anteisoheneicosanoyl-CoA; Coenzyme A; DG(8:0/13:0/0:0); Dihydroxyacetone phosphate; Glycerol 3-phosphate; Hydrogen Ion; LPA(8:0/0:0); NAD; NADH; Octanoyl-CoA; PA(8:0/13:0); Phosphate; TG(8:0/13:0/a-21:0); Tridecanoyl-CoA; Water

Steps
1. NADH + Dihydroxyacetone phosphate + Hydrogen Ion => NAD + Glycerol 3-phosphate; enzyme: Glycerol-3-phosphate dehydrogenase [NAD(+)], cytoplasmic (GPD1)
2. Octanoyl-CoA + Glycerol 3-phosphate => Coenzyme A + LPA(8:0/0:0); enzyme: Dihydroxyacetone phosphate acyltransferase (GNPAT)
3. Transport: LPA(8:0/0:0) [Mitochondrial Outer Membrane] => LPA(8:0/0:0) [Endoplasmic Reticulum Membrane]
4. LPA(8:0/0:0) + Tridecanoyl-CoA => Coenzyme A + PA(8:0/13:0); enzyme: 1-acyl-sn-glycerol-3-phosphate acyltransferase alpha (AGPAT1)
5. Water + PA(8:0/13:0) => DG(8:0/13:0/0:0) + Phosphate; enzyme: Lipin 1 (LPIN1)
6. DG(8:0/13:0/0:0) + Anteisoheneicosanoyl-CoA => Coenzyme A + TG(8:0/13:0/a-21:0); enzyme: Diacylglycerol O-acyltransferase 1 (DGAT1)

Linked pathways
Glycolysis via Dihydroxyacetone phosphate

Pathway: De Novo Triacylglycerol Biosynthesis TG(8:0/13:0/a-21:0) (SMP0110086, PW111129)